Glutathione metabolism in Yarrowia lipolytica
Subsystem of Genome-scale model of Yarrowia lipolytica W29 (yhong075-sketch/iyali26_gem), a genome-scale metabolic model of Yarrowia lipolytica. It holds 11 reactions and 11 genes.

1. 5-oxo-L-proline amidohydrolase (ATP-hydrolysing), EC 3.5.2.9
   2 H2O + ATP + 5-oxoproline => phosphate + L-glutamate + ADP  (cytoplasm)
   Genes: YALI1_E03039g [YALI1E03039g]

2. gamma-glutamylcysteine synthetase, EC 6.3.2.2
   L-glutamate + ATP + L-cysteine => H+_p+1 + phosphate + ADP + L-gamma-glutamyl-L-cysteine  (cytoplasm)
   Genes: YALI1_E35520g [YALI1E35520g]

3. glutathione oxidoreductase, EC 1.8.1.7
   H+_p+1 + NADPH + glutathione disulfide => NADP(+)_C21H28N7O17P3 + 2 glutathione  (cytoplasm)
   Genes: YALI1_B17838g [YALI1B17838g] or (YALI1_C06951g [YALI1C06951g] and COBRAProtein374 [YALI1E21406g])

4. g-glutamyltransferase, EC 2.3.2.2
   L-alanine + glutathione => L-cysteinylglycine + L-gamma-glutamyl-L-alanine  (cytoplasm)
   Genes: YALI1_C15945g [YALI1C15945g]

5. glutathione gamma-glutamylaminopeptidase, EC 3.4.19.13, 2.3.2.2, 3.4.19.-
   H2O + glutathione <=> L-glutamate + L-cysteinylglycine  (cytoplasm)
   Genes: YALI1_C15945g [YALI1C15945g] or YALI1_C28621g [YALI1C28621g]

6. glutathione peridoxase, EC 1.11.1.9
   hydrogen peroxide + 2 glutathione <=> 2 H2O + glutathione disulfide  (cytoplasm)
   Genes: YALI1_C06951g [YALI1C06951g] or YALI1_E02906g [YALI1E02906g]

7. glutathione gamma-glutamylaminopeptidase, EC 2.3.2.2, 3.4.19.-, 3.4.19.13
   H2O + glutathione => L-glutamate + Cys-Gly  (cytoplasm)
   Genes: YALI1_C15945g [YALI1C15945g] or YALI1_C28621g [YALI1C28621g]

8. L-cysteinylglycine dipeptidase, EC 3.4.11.1, 3.4.13.18, 3.4.11.-, 3.4.11.2, 3.4.13.-, 3.4.11.23
   H2O + Cys-Gly <=> L-glycine + L-cysteine  (cytoplasm)
   Genes: YALI1_F23706g [YALI1F23706g]

9. glutathione synthetase, EC 6.3.2.3
   ATP + L-glycine + L-gamma-glutamyl-L-cysteine + H+_p+1 => phosphate + ADP + glutathione  (cytoplasm)
   Genes: YALI1_C25029g [YALI1C25029g]

10. glutathione oxidoreductase, EC 1.8.1.7
   H+_p+1 + NADPH + glutathione disulfide => NADP(+)_C21H28N7O17P3 + 2 glutathione  (mitochondria)
   Genes: COBRAProtein374 [YALI1E21406g] and YALI1_F28092g [YALI1F28092g]

11. glutathione peroxidase, mitochondria, EC 1.11.1.9
   hydrogen peroxide + 2 glutathione <=> 2 H2O + glutathione disulfide  (mitochondria)
   Genes: YALI1_F28092g [YALI1F28092g]

Genes: YALI1_C15945g, YALI1_E35520g, YALI1_B17838g, YALI1_C06951g, COBRAProtein374, YALI1_F28092g, YALI1_E02906g, YALI1_C25029g, YALI1_E03039g, YALI1_C28621g, YALI1_F23706g